BIOMASS in an organism or community that the file does not name
Subsystem of reduced_model_S33 (LewisLabUCSD/iCHO3K), a genome-scale metabolic model of an organism or community that the file does not name. It holds 6 reactions and 97 genes.

reaction | equation | compartment | EC | gene rule | PMID
ATP maintenance | atp c10h12n5o13p3 + h2o => proton + phosphate + adp c10h12n5o10p2 | cytosol | 3.6.1.15, 3.6.1.3, 3.6.1.5 | Entpd8 or Entpd1 or Entpd3 or Ntpcr | -
Dna-Directed DNA Polymerase | 1.372 atp c10h12n5o13p3 + 0.2935 datp c10h12n5o12p3 + 0.2065 dctp c9h12n3o13p3 + 0.2065 dgtp c10h12n5o13p3 + 0.2935 dttp c10h13n2o14p3 + 1.372 h2o => DNA + 1.372 proton + 1.372 adp c10h12n5o10p2 + 1.372 phosphate + diphosphate | nucleus | - | Rev3l and Pola2 and Polq and Pold1 and Polb and Pold3 and Pole2 and Poli and Pola1 and Pold2 and Rfc5 and Tent4a and LOC103163165 and Polk and Polm and Poln and Polg and Pole3 and Poll and Polh and Pold4 and Pole and Polg2 and Mybbp1a | -
biomass function of CHO non-producing cell line | 29.8303 atp c10h12n5o13p3 [cytosol] + 29.8303 h2o [cytosol] + 0.0954 DNA [nucleus] + 0.025686 glycogen, structure 2 (glycogenin-1,6-{7[1,4-glc], 4[1,4-glc]}) [cytosol] + 4.8676 Biomass Protein [cytosol] + rna (biomass) [cytosol] + 0.195325 Biomass Lipids [cytosol] => 29.8303 proton [cytosol] + 29.8303 phosphate [cytosol] + 29.8303 adp c10h12n5o10p2 [cytosol] | several | - | - | -
Lipid synthesis | 0.0146 1-alkyl 2-acylglycerol 3-phosphocholine [cytosol] + 0.167875 chsterol c [cytosol] + 0.010113 cardiolipin [cytosol] + 0.00685 Diacylglycerol [cytosol] + 0.0011 lysophosphatidylethanolamine [cytosol] + 0.0234 phosphatidate(2-) [cytosol] + 0.01535 1-phosphatidyl-1d-myo-inositol(1-) [cytosol] + 0.321388 phosphatidylcholine [cytosol] + 0.151313 phosphatidylethanolamine [cytosol] + 0.0186 phosphatidylglycerol(1-) [extracellular space] + 0.041225 phosphatidylserine [cytosol] + 0.214088 sphingomyelin betaine [cytosol] + 0.0141 triglyceride [cytosol] => Biomass Lipids [cytosol] | several | - | - | -
Protein synthesis | 0.0625 l-argininium(1+) + 0.0511 l-aspartate(1-) + 1.306 atp c10h12n5o13p3 + 0.0511 l-asparagine + 2.306 h2o + 0.0645 l-glutamine + 0.0645 l-glutamate(1-) + 0.0771 l-alanine + 0.0543625 l-proline + 0.01845 l-methionine + 0.0182375 l-histidine + 0.0656 l-serine + 0.088025 glycine + 0.050425 l-threonine + 0.0202 l-cysteine + 0.038 l-isoleucine + 0.083 l-leucine + 0.0716 l-lysinium(1+) + 0.0337 l-phenylalanine + 0.0083 l-tryptophan + 0.0275125 l-tyrosine + 0.0518 l-valine + 2 gtp c10h12n5o14p3 => amp c10h12n5o7p + 3.306 proton + diphosphate + 2.306 phosphate + 0.306 adp c10h12n5o10p2 + Biomass Protein + 2 gdp c10h12n5o11p2 | cytosol | - | (Eif4g1 or Eif4g2 or Eif4g3) and Eif4e and Eif4ebp1 and Eif4ebp2 and Eif4ebp3 and Eif4e2 and Eif4e3 and Eif4e1b and (Eif4a1 or Eif4a3 or Eif4a2) and Eif3f and Eif4h and Eif4b and Eif3a and Eif3b and Eif3e and Eif3i and Eif3h and Eif3g and Eif3m and Eif3k and Eif3l and (Eef1a1 or Eef1a2) and Eef1b2 and Eef1d and Eef1e1 and Eef1g and Eef2 | -
RNA synthesis | 0.104535 atp c10h12n5o13p3 + 0.102935 gtp c10h12n5o14p3 + 0.097355 ctp c9h12n3o14p3 + 0.085376 Uridine 5'-triphosphate => 0.3902 diphosphate + rna (biomass) | cytosol | - | LOC100766101 and Polr3b and Polr2b and Polr3e and Polr1a and Papola and Polr2e and Polrmt and Polr2f and Polr2c and LOC100759832 and Polr3g and Papolg and Polr1b and Polr3gl and Polr3f and Polr1e and Polr2d and Polr2k and Polr3a and Polr2h and Tent2 and Polr2g and Polr3d and Polr1c and Polr2l and Polr3c and Polr1d and Papolb and Ripor1 and Polr1h and Tut7 and Tut4 and Tut1 and Polr2a and Pnpt1 and LOC100759490 | -